. (ModelSEED/MicrobiomeNotebooks): Reactions with no subsystem (part 1 of 2)
Organism: Parabacteroides distasonis ATCC 8503
330 reactions and 263 genes.

reaction | equation | compartment | EC | gene rule | PMID
rxn05250_c0: FACOAL160(ISO) | ATP + CoA + fa6 -> PPi + AMP + fa6coa | cytosol | 6.2.1.3 | MGNFBC_00255 or MGNFBC_02730 or MGNFBC_02940 or MGNFBC_03170 or MGNFBC_14215 or MGNFBC_14300 | -
rxn05457_c0: [Acyl-carrier-protein] acetyltransferase | CoA + Myristoyl-ACP <-> Myristoyl-CoA + ACP | cytosol | - | MGNFBC_09215 | -
rxn05459_c0: stearyl-ACP:[acyl-carrier-protein] transferase | CoA + H+ + Octodecanoyl-ACP <-> strcoa + ACP | cytosol | 2.3.1.3 | MGNFBC_10795 | -
rxn08017_c0: acyl-[acyl-carrier-protein] synthetase  (n-C16:1) | ATP + ACP + hexadecenoate -> PPi + AMP + 2 H+ + Hexadecenoyl-ACP | cytosol | 6.2.1.20 | MGNFBC_02920 or MGNFBC_02935 or MGNFBC_14565 or MGNFBC_18735 or MGNFBC_18780 | -
rxn08020_c0: laurate-[acyl-carrier-protein] ligase | ATP + ddca + ACP -> PPi + AMP + H+ + Dodecanoyl-ACP | cytosol | 6.2.1.20 | MGNFBC_02920 or MGNFBC_02935 or MGNFBC_14565 or MGNFBC_18735 or MGNFBC_18780 | -
rxn08546_c0: glycerol-3-phosphate acyltransferase (C12:0) | Glycerol-3-phosphate + Dodecanoyl-ACP -> ACP + 1-dodecanoyl-sn-glycerol 3-phosphate | cytosol | 2.3.1.15 | MGNFBC_02920 or MGNFBC_02935 or MGNFBC_14565 or MGNFBC_18735 or MGNFBC_18780 | -
rxn08015_c0: acyl-[acyl-carrier-protein] synthetase  (n-C14:1) | ATP + ACP + tetradecenoate -> PPi + AMP + 2 H+ + Tetradecenoyl-ACP | cytosol | 6.2.1.20 | MGNFBC_02920 or MGNFBC_02935 or MGNFBC_14565 or MGNFBC_18735 or MGNFBC_18780 | -
rxn08548_c0: glycerol-3-phosphate acyltransferase (C14:1) | 2 H+ + Glycerol-3-phosphate + Tetradecenoyl-ACP -> ACP + 1-tetradec-7-enoyl-sn-glycerol 3-phosphate | cytosol | 2.3.1.15 | MGNFBC_02920 or MGNFBC_02935 or MGNFBC_14565 or MGNFBC_18735 or MGNFBC_18780 | -
bio1: GramNegativeBiomass | 0.0332 DNA + 0.6256 Protein + 0.2202 mRNA + 0.00548423 CoM + 0.00548423 5-O-({[(2S)-1-{[(1S)-1-carboxylato-4-{[(1S)-1-carboxylato-4-{[(1S)-1,3-dicarboxylatopropyl]amino}-4-oxobutyl]amino}-4-oxobutyl]amino}-1-oxopropan-2-yl]oxy}phosphinato)-1-deoxy-1-(8-hydroxy-2,4-dioxo-2H-pyrimido[4,5-b]quinolin-3-id-10(4H)-yl)-D-ribitol + 0.00548423 Calomide + 0.00548423 HTP + 0.00548423 Tetrahydrofolate + 0.00548423 Acetyl-CoA + 0.00548423 CoA + 0.00548423 NAD + 0.00548423 NADH + 0.00548423 NADP + 0.00548423 NADPH + 0.00548423 Succinyl-CoA + 0.00548423 methanofuran b + 0.00548423 Putrescine + 0.00548423 Spermidine + 0.00548423 ACP + 0.0106068 2,3-bis-O-geranylgeranyl-sn-glycero-1-phosphoethanolamine + 0.0106068 (2S)-2,3-bis{[(3R,7R,11R)-3,7,11,15-tetramethylhexadecyl]oxy}propyl (1S,2R,3S,4S,5R,6R)-2,3,4,6-tetrahydroxy-5-(phosphonatooxy)cyclohexyl phosphate + 0.0106068 2,3-O-diphytanyl-sn-glycero-1-phospho-myo-inositol + 0.0106068 2,3-O-phytanyl-sn-glycero-1-phosphoethanolamine + 0.0106068 (2S,8S,12E,16E,20E)-2-azaniumyl-13,17,21,25-tetramethyl-5-oxido-8-{[(2E,6E,10E)-3,7,11,15-tetramethylhexadeca-2,6,10,14-tetraen-1-yl]oxy}-4,6,10-trioxa-5-phosphahexacosa-12,16,20,24-tetraen-1-oate 5-oxide + 0.0106068 (2S,8S,13R,17R,21R)-2-azaniumyl-13,17,21,25-tetramethyl-5-oxido-8-{[(3R,7R,11R)-3,7,11,15-tetramethylhexadecyl]oxy}-4,6,10-trioxa-5-phosphahexacosan-1-oate 5-oxide + 0.00432681 UDP-glucose + 0.00432681 UDP-galactose + 0.00432681 UDP-N-acetyl-D-galactosamine + 0.00432681 UDPglucuronate + 40 ATP + 40 H2O -> 0.00548423 Dimethylbenzimidazole + 0.00548423 Cobinamide + 39.9945 ADP + 0.00548423 apo-ACP + 39.9945 Phosphate + 40 H+ + Biomass | cytosol | - | - | -
rxn08798_c0: Lysophospholipase L1 (2-acylglycerophosphotidate, n-C14:1) (periplasm) | H2O + 1-tetradec-7-enoyl-sn-glycerol 3-phosphate -> 2 H+ + Glycerol-3-phosphate + tetradecenoate | cytosol | 3.1.1.5 | MGNFBC_12055 or MGNFBC_16130 | -
rxn08817_c0: Lysophospholipase L2 (2-acylglycerophosphotidate, n-C12:0) | H2O + 2-dodecanoyl-sn-glycerol 3-phosphate <-> 2 H+ + Glycerol-3-phosphate + ddca | cytosol | 3.1.1.5 | MGNFBC_12055 or MGNFBC_16130 | -
rxn08796_c0: Lysophospholipase L1 (2-acylglycerophosphotidate, n-C12:0) (periplasm) | H2O + 1-dodecanoyl-sn-glycerol 3-phosphate <-> H+ + Glycerol-3-phosphate + ddca | cytosol | 3.1.1.5 | MGNFBC_12055 or MGNFBC_16130 | -
rxn08823_c0: Lysophospholipase L2 (2-acylglycerophosphotidate, n-C18:1) | H2O + 2-octadec-11-enoyl-sn-glycerol 3-phosphate <-> 2 H+ + Glycerol-3-phosphate + octadecenoate | cytosol | 3.1.1.5 | MGNFBC_12055 or MGNFBC_16130 | -
rxn08802_c0: Lysophospholipase L1 (2-acylglycerophosphotidate, n-C18:1) (periplasm) | H2O + 1-octadec-11-enoyl-sn-glycerol 3-phosphate <-> 2 H+ + Glycerol-3-phosphate + octadecenoate | cytosol | 3.1.1.5 | MGNFBC_12055 or MGNFBC_16130 | -
rxn08799_c0: Lysophospholipase L1 (2-acylglycerophosphotidate, n-C16:0) (periplasm) | H2O + 1-hexadecanoyl-sn-glycerol 3-phosphate <-> 2 H+ + Glycerol-3-phosphate + Palmitate | cytosol | 3.1.1.5 | MGNFBC_12055 or MGNFBC_16130 | -
rxn08822_c0: Lysophospholipase L2 (2-acylglycerophosphotidate, n-C18:0) | H2O + 2-octadecanoyl-sn-glycerol 3-phosphate <-> 2 H+ + Glycerol-3-phosphate + ocdca | cytosol | 3.1.1.5 | MGNFBC_12055 or MGNFBC_16130 | -
rxn08801_c0: Lysophospholipase L1 (2-acylglycerophosphotidate, n-C18:0) (periplasm) | H2O + 1-octadecanoyl-sn-glycerol 3-phosphate <-> H+ + Glycerol-3-phosphate + ocdca | cytosol | 3.1.1.5 | MGNFBC_12055 or MGNFBC_16130 | -
rxn08821_c0: Lysophospholipase L2 (2-acylglycerophosphotidate, n-C16:1) | H2O + 2-hexadec-9-enoyl-sn-glycerol 3-phosphate <-> 2 H+ + Glycerol-3-phosphate + hexadecenoate | cytosol | 3.1.1.5 | MGNFBC_12055 or MGNFBC_16130 | -
rxn08820_c0: Lysophospholipase L2 (2-acylglycerophosphotidate, n-C16:0) | H2O + 2-hexadecanoyl-sn-glycerol 3-phosphate <-> 2 H+ + Glycerol-3-phosphate + Palmitate | cytosol | 3.1.1.5 | MGNFBC_12055 or MGNFBC_16130 | -
rxn08818_c0: Lysophospholipase L2 (2-acylglycerophosphotidate, n-C14:0) | H2O + 2-tetradecanoyl-sn-glycerol 3-phosphate <-> 2 H+ + Glycerol-3-phosphate + Myristic acid | cytosol | 3.1.1.5 | MGNFBC_12055 or MGNFBC_16130 | -
rxn08668_c0: Glycerophosphodiester phosphodiesterase (Glycerophosphoserine) | H2O + Glycerophosphoserine <-> L-Serine + H+ + Glycerol-3-phosphate | cytosol | 3.1.4.46 | MGNFBC_02095 or MGNFBC_20275 | -
rxn10231_c0: isohexadecanoyl-CDPdiacylglycerol-serine O-phosphatidyltransferase | L-Serine + CDP-1,2-diisohexadecanoylglycerol -> CMP + 2 H+ + Diisohexadecanoylphosphatidylserine | cytosol | 2.7.8.8 | MGNFBC_13275 | -
rxn10237_c0: isohexadecanoyl-phosphatidylserine decarboxylase | 2 H+ + Diisohexadecanoylphosphatidylserine -> CO2 + Diisohexadecanoylphosphatidylethanolamine | cytosol | 4.1.1.65 | MGNFBC_13280 | -
rxn10228_c0: isotetradecanoyl-CDPdiacylglycerol-serine O-phosphatidyltransferase | L-Serine + CDP-1,2-diisotetradecanoylglycerol -> CMP + 2 H+ + Diisotetradecanoylphosphatidylserine | cytosol | 2.7.8.8 | MGNFBC_13275 | -
rxn10234_c0: isotetradecanoyl-phosphatidylserine decarboxylase | 2 H+ + Diisotetradecanoylphosphatidylserine -> CO2 + Diisotetradecanoylphosphatidylethanolamine | cytosol | 4.1.1.65 | MGNFBC_13280 | -
rxn09206_c0: Phosphatidylserine syntase (n-C14:0) | L-Serine + CDP-1,2-ditetradecanoylglycerol -> CMP + 2 H+ + phosphatidylserine ditetradecanoyl | cytosol | 2.7.8.8 | MGNFBC_13275 | -
rxn09198_c0: Phosphatidylserine decarboxylase (n-C14:0) | 2 H+ + phosphatidylserine ditetradecanoyl -> CO2 + phosphatidylethanolamine ditetradecanoyl | cytosol | 4.1.1.65 | MGNFBC_13280 | -
rxn09209_c0: Phosphatidylserine syntase (n-C16:1) | L-Serine + CDP-1,2-dihexadec-9-enoylglycerol -> CMP + 2 H+ + phosphatidylserine dihexadec-9-enoyl | cytosol | 2.7.8.8 | MGNFBC_13275 | -
rxn09201_c0: Phosphatidylserine decarboxylase (n-C16:1) | 2 H+ + phosphatidylserine dihexadec-9-enoyl -> CO2 + phosphatidylethanolamine dihexadec-9enoyl | cytosol | 4.1.1.65 | MGNFBC_13280 | -
rxn10230_c0: anteisopentadecanoyl-CDPdiacylglycerol-serine O-phosphatidyltransferase | L-Serine + CDP-1,2-dianteisopentadecanoylglycerol -> CMP + 2 H+ + Dianteisopentadecanoylphosphatidylserine | cytosol | 2.7.8.8 | MGNFBC_13275 | -
rxn10236_c0: anteisopentadecanoyl-phosphatidylserine decarboxylase | 2 H+ + Dianteisopentadecanoylphosphatidylserine -> CO2 + Dianteisopentadecanoylphosphatidylethanolamine | cytosol | 4.1.1.65 | MGNFBC_13280 | -
rxn10227_c0: anteisoheptadecanoyl-CDPdiacylglycerol-serine O-phosphatidyltransferase | L-Serine + CDP-1,2-dianteisoheptadecanoylglycerol -> CMP + 2 H+ + Dianteisoheptadecanoylphosphatidylserine | cytosol | 2.7.8.8 | MGNFBC_13275 | -
rxn10233_c0: anteisoheptadecanoyl-phosphatidylserine decarboxylase | 2 H+ + Dianteisoheptadecanoylphosphatidylserine -> CO2 + Dianteisoheptadecanoylphosphatidylethanolamine | cytosol | 4.1.1.65 | MGNFBC_13280 | -
rxn09210_c0: Phosphatidylserine syntase (n-C18:0) | L-Serine + CDP-1,2-dioctadecanoylglycerol -> CMP + 2 H+ + phosphatidylserine dioctadecanoyl | cytosol | 2.7.8.8 | MGNFBC_13275 | -
rxn09202_c0: Phosphatidylserine decarboxylase (n-C18:0) | 2 H+ + phosphatidylserine dioctadecanoyl -> CO2 + phosphatidylethanolamine dioctadecanoyl | cytosol | 4.1.1.65 | MGNFBC_13280 | -
rxn05296_c0: Protein synthesis (B. subtilis) | 0.760143 L-Alanine + 27.7021 H2O + 35.617 ATP + 0.437749 L-Arginine + 0.356744 L-Asparagine + 0.356744 L-Aspartate + 0.135503 L-Cysteine + 0.38947 L-Glutamine + 0.38947 L-Glutamate + 0.9066 Glycine + 0.140237 L-Histidine + 0.429905 L-Isoleucine + 0.666697 L-Leucine + 0.507799 L-Lysine + 0.227461 L-Methionine + 0.274117 L-Phenylalanine + 0.327128 L-Proline + 0.319284 L-Serine + 0.375405 L-Threonine + 0.0841142 L-Tryptophan + 0.204066 L-Tyrosine + 0.626262 L-Valine -> Protein + 35.617 ADP + 35.617 Phosphate + 35.617 H+ | cytosol | - | MGNFBC_19560 and MGNFBC_12325 and MGNFBC_17990 and MGNFBC_01625 and MGNFBC_12240 and MGNFBC_09115 and MGNFBC_19245 and MGNFBC_02330 and MGNFBC_19610 and MGNFBC_12255 and MGNFBC_11735 and MGNFBC_11740 and MGNFBC_12205 and MGNFBC_11745 and MGNFBC_12285 and MGNFBC_13830 and MGNFBC_12300 and MGNFBC_18585 and MGNFBC_03390 and MGNFBC_12280 and MGNFBC_17985 and MGNFBC_10150 and MGNFBC_12230 and MGNFBC_20500 and MGNFBC_13150 and MGNFBC_20505 and MGNFBC_03565 and MGNFBC_12330 and MGNFBC_14290 and MGNFBC_12340 and MGNFBC_04290 and MGNFBC_12290 and MGNFBC_07310 and MGNFBC_12260 and MGNFBC_12195 and MGNFBC_12295 and MGNFBC_12265 and MGNFBC_14395 and MGNFBC_02790 and MGNFBC_00765 and MGNFBC_12275 and MGNFBC_12310 and MGNFBC_12315 and MGNFBC_03400 and MGNFBC_12345 and MGNFBC_12185 and MGNFBC_03405 and MGNFBC_07325 and MGNFBC_18335 and MGNFBC_08940 and MGNFBC_12245 and MGNFBC_17995 and MGNFBC_06385 and MGNFBC_12320 and MGNFBC_11730 and MGNFBC_12120 and MGNFBC_12235 and MGNFBC_12200 and MGNFBC_11800 and MGNFBC_15745 and MGNFBC_11850 and MGNFBC_12250 and MGNFBC_12210 and MGNFBC_20510 and MGNFBC_17800 and MGNFBC_12270 and MGNFBC_01750 and MGNFBC_15490 and MGNFBC_03560 and MGNFBC_14620 and MGNFBC_12620 and MGNFBC_12305 and MGNFBC_01620 | -
rxn09205_c0: Phosphatidylserine syntase (n-C12:0) | L-Serine + CDP-1,2-didodecanoylglycerol -> CMP + 2 H+ + phosphatidylserine didodecanoyl | cytosol | 2.7.8.8 | MGNFBC_13275 | -
rxn09197_c0: Phosphatidylserine decarboxylase (n-C12:0) | 2 H+ + phosphatidylserine didodecanoyl -> CO2 + phosphatidylethanolamine didodecanoyl | cytosol | 4.1.1.65 | MGNFBC_13280 | -
rxn10229_c0: isopentadecanoyl-CDPdiacylglycerol-serine O-phosphatidyltransferase | L-Serine + CDP-1,2-diisopentadecanoylglycerol -> CMP + 2 H+ + Diisopentadecanoylphosphatidylserine | cytosol | 2.7.8.8 | MGNFBC_13275 | -
rxn10235_c0: isopentadecanoyl-phosphatidylserine decarboxylase | 2 H+ + Diisopentadecanoylphosphatidylserine -> CO2 + Diisopentadecanoylphosphatidylethanolamine | cytosol | 4.1.1.65 | MGNFBC_13280 | -
rxn10226_c0: isoheptadecanoyl-CDPdiacylglycerol-serine O-phosphatidyltransferase | L-Serine + CDP-1,2-diisoheptadecanoylglycerol -> CMP + 2 H+ + Diisoheptadecanoylphosphatidylserine | cytosol | 2.7.8.8 | MGNFBC_13275 | -
rxn10232_c0: isoheptadecanoyl-phosphatidylserine decarboxylase | 2 H+ + Diisoheptadecanoylphosphatidylserine -> CO2 + Diisoheptadecanoylphosphatidylethanolamine | cytosol | 4.1.1.65 | MGNFBC_13280 | -
rxn09211_c0: Phosphatidylserine syntase (n-C18:1) | L-Serine + CDP-1,2-dioctadec-11-enoylglycerol -> CMP + 2 H+ + phosphatidylserine dioctadec-11-enoyl | cytosol | 2.7.8.8 | MGNFBC_13275 | -
rxn09203_c0: Phosphatidylserine decarboxylase (n-C18:1) | 2 H+ + phosphatidylserine dioctadec-11-enoyl -> CO2 + phosphatidylethanolamine dioctadec-11-enoyl | cytosol | 4.1.1.65 | MGNFBC_13280 | -
rxn09207_c0: Phosphatidylserine syntase (n-C14:1) | L-Serine + CDP-1,2-ditetradec-7-enoylglycerol -> CMP + 2 H+ + phosphatidylserine ditetradec-7-enoyl | cytosol | 2.7.8.8 | MGNFBC_13275 | -
rxn09199_c0: Phosphatidylserine decarboxylase (n-C14:1) | 2 H+ + phosphatidylserine ditetradec-7-enoyl -> CO2 + phosphatidylethanolamine ditetradec-7-enoyl | cytosol | 4.1.1.65 | MGNFBC_13280 | -
rxn09208_c0: Phosphatidylserine syntase (n-C16:0) | L-Serine + CDP-1,2-dihexadecanoylglycerol -> CMP + 2 H+ + phosphatidylserine dihexadecanoyl | cytosol | 2.7.8.8 | MGNFBC_13275 | -
rxn09200_c0: Phosphatidylserine decarboxylase (n-C16:0) | 2 H+ + phosphatidylserine dihexadecanoyl -> CO2 + phosphatidylethanolamine dihexadecanoyl | cytosol | 4.1.1.65 | MGNFBC_13280 | -
rxn08549_c0: glycerol-3-phosphate acyltransferase (C16:0) | 2 H+ + Glycerol-3-phosphate + Palmitoyl-ACP -> ACP + 1-hexadecanoyl-sn-glycerol 3-phosphate | cytosol | 2.3.1.15 | MGNFBC_02920 or MGNFBC_02935 or MGNFBC_14565 or MGNFBC_18735 or MGNFBC_18780 | -
rxn08800_c0: Lysophospholipase L1 (2-acylglycerophosphotidate, n-C16:1) (periplasm) | H2O + 1-hexadec-9-enoyl-sn-glycerol 3-phosphate <-> 2 H+ + Glycerol-3-phosphate + hexadecenoate | cytosol | 3.1.1.5 | MGNFBC_12055 or MGNFBC_16130 | -
rxn08797_c0: Lysophospholipase L1 (2-acylglycerophosphotidate, n-C14:0) (periplasm) | H2O + 1-tetradecanoyl-sn-glycerol 3-phosphate <-> H+ + Glycerol-3-phosphate + Myristic acid | cytosol | 3.1.1.5 | MGNFBC_12055 or MGNFBC_16130 | -
rxn08839_c0: Lysophospholipase L2 (2-acylglycerophosphoethanolamine, n-C14:0) | H2O + 2-Acyl-sn-glycero-3-phosphoethanolamine tetradecanoyl <-> H+ + Glycerophosphoethanolamine + Myristic acid | cytosol | 3.1.1.5 | MGNFBC_12055 or MGNFBC_16130 | -
rxn08807_c0: Lysophospholipase L1 (2-acylglycerophosphoethanolamine, n-C16:1) (periplasm) | H2O + 1-Acyl-sn-glycero-3-phosphoethanolamine hexadec-9-enoyl <-> H+ + Glycerophosphoethanolamine + hexadecenoate | cytosol | 3.1.1.5 | MGNFBC_12055 or MGNFBC_16130 | -
rxn08838_c0: Lysophospholipase L2 (2-acylglycerophosphoethanolamine, n-C12:0) | H2O + 2-Acyl-sn-glycero-3-phosphoethanolamine dodecanoyl <-> H+ + Glycerophosphoethanolamine + ddca | cytosol | 3.1.1.5 | MGNFBC_12055 or MGNFBC_16130 | -
rxn08809_c0: Lysophospholipase L1 (2-acylglycerophosphoethanolamine, n-C18:1) (periplasm) | H2O + L-2-Lysophosphatidylethanolamine <-> H+ + Glycerophosphoethanolamine + octadecenoate | cytosol | 3.1.1.5 | MGNFBC_12055 or MGNFBC_16130 | -
rxn08841_c0: Lysophospholipase L2 (2-acylglycerophosphoethanolamine, n-C16:0) | H2O + 2-Acyl-sn-glycero-3-phosphoethanolamine (n-C16:0) <-> H+ + Palmitate + Glycerophosphoethanolamine | cytosol | 3.1.1.5 | MGNFBC_12055 or MGNFBC_16130 | -
rxn08813_c0: Lysophospholipase L1 (2-acylglycerophosphoglycerol, n-C16:0) (periplasm) | H2O + 1-Acyl-sn-glycero-3-phosphoglycerol hexadecanoyl <-> H+ + Palmitate + Glycerophosphoglycerol | cytosol | 3.1.1.5 | MGNFBC_12055 or MGNFBC_16130 | -
rxn08848_c0: Lysophospholipase L2 (2-acylglycerophosphoglycerol, n-C16:0) | H2O + 2-Acyl-sn-glycero-3-phosphoglycerol hexadecanoyl <-> H+ + Palmitate + Glycerophosphoglycerol | cytosol | 3.1.1.5 | MGNFBC_12055 or MGNFBC_16130 | -
rxn08806_c0: Lysophospholipase L1 (2-acylglycerophosphoethanolamine, n-C16:0) (periplasm) | H2O + 1-Acyl-sn-glycero-3-phosphoethanolamine hexadecanoyl <-> H+ + Palmitate + Glycerophosphoethanolamine | cytosol | 3.1.1.5 | MGNFBC_12055 or MGNFBC_16130 | -
rxn08844_c0: Lysophospholipase L2 (2-acylglycerophosphoethanolamine, n-C18:1) | H2O + 2-Acyl-sn-glycero-3-phosphoethanolamine octadec-11-enoyl <-> H+ + Glycerophosphoethanolamine + octadecenoate | cytosol | 3.1.1.5 | MGNFBC_12055 or MGNFBC_16130 | -
rxn08843_c0: Lysophospholipase L2 (2-acylglycerophosphoethanolamine, n-C18:0) | H2O + 2-Acyl-sn-glycero-3-phosphoethanolamine (n-C18:0) <-> H+ + Glycerophosphoethanolamine + ocdca | cytosol | 3.1.1.5 | MGNFBC_12055 or MGNFBC_16130 | -
rxn08804_c0: Lysophospholipase L1 (2-acylglycerophosphoethanolamine, n-C14:0) (periplasm) | H2O + 1-Acyl-sn-glycero-3-phosphoethanolamine tetradecanoyl <-> H+ + Glycerophosphoethanolamine + Myristic acid | cytosol | 3.1.1.5 | MGNFBC_12055 or MGNFBC_16130 | -
rxn08803_c0: Lysophospholipase L1 (2-acylglycerophosphoethanolamine, n-C12:0) (periplasm) | H2O + 1-Acyl-sn-glycero-3-phosphoethanolamine dodecanoyl <-> H+ + Glycerophosphoethanolamine + ddca | cytosol | 3.1.1.5 | MGNFBC_12055 or MGNFBC_16130 | -
rxn08805_c0: Lysophospholipase L1 (2-acylglycerophosphoethanolamine, n-C14:1) (periplasm) | H2O + 1-Acyl-sn-glycero-3-phosphoethanolamine tetradec-7-enoyl <-> H+ + Glycerophosphoethanolamine + tetradecenoate | cytosol | 3.1.1.5 | MGNFBC_12055 or MGNFBC_16130 | -
rxn08842_c0: Lysophospholipase L2 (2-acylglycerophosphoethanolamine, n-C16:1) | H2O + 2-Acyl-sn-glycero-3-phosphoethanolamine hexadec-9-enoyl <-> H+ + Glycerophosphoethanolamine + hexadecenoate | cytosol | 3.1.1.5 | MGNFBC_12055 or MGNFBC_16130 | -
rxn08814_c0: Lysophospholipase L1 (2-acylglycerophosphoglycerol, n-C16:1) (periplasm) | H2O + 1-Acyl-sn-glycero-3-phosphoglycerol hexadec-9-enoyl <-> H+ + Glycerophosphoglycerol + hexadecenoate | cytosol | 3.1.1.5 | MGNFBC_12055 or MGNFBC_16130 | -
rxn08669_c0: Glycerophosphodiester phosphodiesterase (Glycerophosphoglycerol) | H2O + Glycerophosphoglycerol -> H+ + Glycerol-3-phosphate + Glycerol | cytosol | 3.1.4.46 | MGNFBC_02095 or MGNFBC_20275 | -
rxn08845_c0: Lysophospholipase L2 (2-acylglycerophosphoglycerol, n-C12:0) | H2O + 2-Acyl-sn-glycero-3-phosphoglycerol dodecanoyl <-> H+ + ddca + Glycerophosphoglycerol | cytosol | 3.1.1.5 | MGNFBC_12055 or MGNFBC_16130 | -
rxn08810_c0: Lysophospholipase L1 (2-acylglycerophosphoglycerol, n-C12:0) (periplasm) | H2O + 1-Acyl-sn-glycero-3-phosphoglycerol dodecanoyl <-> H+ + ddca + Glycerophosphoglycerol | cytosol | 3.1.1.5 | MGNFBC_12055 or MGNFBC_16130 | -
rxn08815_c0: Lysophospholipase L1 (2-acylglycerophosphoglycerol, n-C18:0) (periplasm) | H2O + 1-Acyl-sn-glycero-3-phosphoglycerol octadecanoyl <-> H+ + ocdca + Glycerophosphoglycerol | cytosol | 3.1.1.5 | MGNFBC_12055 or MGNFBC_16130 | -
rxn09128_c0: Phospholipase A1 (phosphatidate, n-C18:0) (periplasm) | H2O + 1,2-dioctadecanoyl-sn-glycerol 3-phosphate <-> H+ + ocdca + 2-octadecanoyl-sn-glycerol 3-phosphate | cytosol | 3.1.1.32 | MGNFBC_00380 | -
rxn08850_c0: Lysophospholipase L2 (2-acylglycerophosphoglycerol, n-C18:0) | H2O + 2-Acyl-sn-glycero-3-phosphoglycerol octadecanoyl <-> H+ + ocdca + Glycerophosphoglycerol | cytosol | 3.1.1.5 | MGNFBC_12055 or MGNFBC_16130 | -
rxn08812_c0: Lysophospholipase L1 (2-acylglycerophosphoglycerol, n-C14:1) (periplasm) | H2O + 1-Acyl-sn-glycero-3-phosphoglycerol tetradec-7-enoyl <-> H+ + Glycerophosphoglycerol + tetradecenoate | cytosol | 3.1.1.5 | MGNFBC_12055 or MGNFBC_16130 | -
rxn08846_c0: Lysophospholipase L2 (2-acylglycerophosphoglycerol, n-C14:0) | H2O + 2-Acyl-sn-glycero-3-phosphoglycerol tetradecanoyl <-> H+ + Glycerophosphoglycerol + Myristic acid | cytosol | 3.1.1.5 | MGNFBC_12055 or MGNFBC_16130 | -
rxn08851_c0: Lysophospholipase L2 (2-acylglycerophosphoglycerol, n-C18:1) | H2O + 2-Acyl-sn-glycero-3-phosphoglycerol octadec-11-enoyl <-> H+ + Glycerophosphoglycerol + octadecenoate | cytosol | 3.1.1.5 | MGNFBC_12055 or MGNFBC_16130 | -
rxn08811_c0: Lysophospholipase L1 (2-acylglycerophosphoglycerol, n-C14:0) (periplasm) | H2O + 1-Acyl-sn-glycero-3-phosphoglycerol tetradecanoyl <-> H+ + Glycerophosphoglycerol + Myristic acid | cytosol | 3.1.1.5 | MGNFBC_12055 or MGNFBC_16130 | -
rxn08816_c0: Lysophospholipase L1 (2-acylglycerophosphoglycerol, n-C18:1) (periplasm) | H2O + 1-Acyl-sn-glycero-3-phosphoglycerol octadec-11-enoyl <-> H+ + Glycerophosphoglycerol + octadecenoate | cytosol | 3.1.1.5 | MGNFBC_12055 or MGNFBC_16130 | -
rxn08849_c0: Lysophospholipase L2 (2-acylglycerophosphoglycerol, n-C16:1) | H2O + 2-Acyl-sn-glycero-3-phosphoglycerol hexadec-9-enoyl <-> H+ + Glycerophosphoglycerol + hexadecenoate | cytosol | 3.1.1.5 | MGNFBC_12055 or MGNFBC_16130 | -
rxn09450_c0: fatty-acid--CoA ligase (hexadecenoate), peroxisomal | ATP + CoA + hexadecenoate -> PPi + AMP + Hexadecenoyl-CoA | cytosol | - | MGNFBC_00255 or MGNFBC_02730 or MGNFBC_02940 or MGNFBC_03170 or MGNFBC_14215 or MGNFBC_14300 | -
rxn09448_c0: fatty-acid--CoA ligase (octadecenoate) | ATP + CoA + octadecenoate -> PPi + AMP + Octadecenoyl-CoA | cytosol | - | MGNFBC_00255 or MGNFBC_02730 or MGNFBC_02940 or MGNFBC_03170 or MGNFBC_14215 or MGNFBC_14300 | -
rxn12637_c0: aminopeptidase | H2O + gly-asp-L <-> Glycine + L-Aspartate | cytosol | 3.4.13.18 | MGNFBC_12220 or MGNFBC_16235 or MGNFBC_05030 or MGNFBC_09185 or MGNFBC_09185 | -
rxn12846_c0: Gly-Phe aminopeptidase | H2O + Gly-Phe <-> Glycine + L-Phenylalanine | cytosol | 3.4.11.2 | MGNFBC_12220 or MGNFBC_16235 or MGNFBC_05030 or MGNFBC_09185 or MGNFBC_09185 | -
rxn12641_c0: aminopeptidase | H2O + L-alanylglycine <-> Glycine + L-Alanine | cytosol | 3.4.13.18 | MGNFBC_12220 or MGNFBC_16235 or MGNFBC_05030 or MGNFBC_09185 or MGNFBC_09185 | -
rxn12847_c0: Gly-Try aminopeptidase | H2O + Gly-Tyr <-> Glycine + L-Tyrosine | cytosol | 3.4.11.2 | MGNFBC_12220 or MGNFBC_16235 or MGNFBC_05030 or MGNFBC_09185 or MGNFBC_09185 | -
rxn12646_c0: aminopeptidase | H2O + Gly-Gln <-> Glycine + L-Glutamine | cytosol | 3.4.13.18 | MGNFBC_12220 or MGNFBC_16235 or MGNFBC_05030 or MGNFBC_09185 or MGNFBC_09185 | -
rxn12844_c0: Gly-Cys aminopeptidase | H2O + Gly-Cys <-> Glycine + L-Cysteine | cytosol | 3.4.11.2 | MGNFBC_12220 or MGNFBC_16235 or MGNFBC_05030 or MGNFBC_09185 or MGNFBC_09185 | -
rxn12634_c0: methionyl aminopeptidase | H2O + gly-glu-L <-> L-Glutamate + Glycine | cytosol | - | MGNFBC_12220 or MGNFBC_16235 or MGNFBC_05030 or MGNFBC_09185 or MGNFBC_09185 | -
rxn01210_c0: 10-Formyltetrahydrofolate:L-glutamate ligase (ADP-forming) | ATP + L-Glutamate + 10-Formyltetrahydrofolate -> ADP + Phosphate + H+ + 10-Formyl-THF-L-glutamate | cytosol | 6.3.2.12, 6.3.2.17 | MGNFBC_03905 and MGNFBC_03905 | -
rxn12640_c0: methionyl aminopeptidase | H2O + ala-L-glu-L <-> L-Glutamate + L-Alanine | cytosol | - | MGNFBC_12220 or MGNFBC_16235 or MGNFBC_05030 or MGNFBC_09185 or MGNFBC_09185 | -
rxn12644_c0: methionyl aminopeptidase | H2O + ala-L-Thr-L <-> L-Alanine + L-Threonine | cytosol | - | MGNFBC_12220 or MGNFBC_16235 or MGNFBC_05030 or MGNFBC_09185 or MGNFBC_09185 | -
rxn12639_c0: aminopeptidase | H2O + Ala-Gln <-> L-Alanine + L-Glutamine | cytosol | 3.4.13.18 | MGNFBC_05030 | -
rxn12633_c0: aminopeptidase | H2O + ala-L-asp-L <-> L-Alanine + L-Aspartate | cytosol | 3.4.13.18 | MGNFBC_12220 or MGNFBC_16235 or MGNFBC_05030 or MGNFBC_09185 or MGNFBC_09185 | -
rxn12642_c0: aminopeptidase | H2O + Ala-His <-> L-Alanine + L-Histidine | cytosol | 3.4.13.18 | MGNFBC_12220 or MGNFBC_16235 or MGNFBC_05030 or MGNFBC_09185 or MGNFBC_09185 | -
rxn12636_c0: methionyl aminopeptidase | H2O + H+ + met-L-ala-L <-> L-Alanine + L-Methionine | cytosol | - | MGNFBC_12220 or MGNFBC_16235 or MGNFBC_05030 or MGNFBC_09185 or MGNFBC_09185 | -
rxn07439_c0: L-methionine:thioredoxin-disulfide S-oxidoreductase [L-methionine (R)-S-oxide-forming] | H2O + L-Methionine + trdox <-> trdrd + L-Methionine (R)-S-oxide | cytosol | 1.8.4.14 | MGNFBC_06150 | -
rxn05733_c0: O3-acetyl-L-serine:thiosulfate 2-amino-2-carboxyethyltransferase (reducing, L-cysteine-forming) | H2S2O3 + O-Acetyl-L-serine + trdrd -> Acetate + H+ + Sulfite + L-Cysteine + trdox | cytosol | 2.5.1.47, 2.5.1.49 | MGNFBC_05055 | -
rxn10424_c0: 7-mercaptoheptanoate synthase | 7-oxoheptanoic acid + NADH + H+ + L-Cysteine -> 7-mercaptoheptanoic acid + NAD + L-Serine | cytosol | - | - | -
rxn07438_c0: peptide-methionine:thioredoxin-disulfide S-oxidoreductase | H2O + trdox + Peptide-L-methionine <-> trdrd + Peptide-L-methionine (R)-S-oxide | cytosol | 1.8.4.12 | MGNFBC_10630 | -
rxn09296_c0: hydrogen peroxide reductase (thioredoxin) | H2O2 + trdrd -> 2 H2O + trdox | cytosol | 1.11.1.- | MGNFBC_07575 | -
rxn12635_c0: aminopeptidase | H2O + Gly-Met <-> Glycine + L-Methionine | cytosol | 3.4.13.18 | MGNFBC_12220 or MGNFBC_16235 or MGNFBC_05030 or MGNFBC_09185 or MGNFBC_09185 | -
rxn12845_c0: Gly-Leu aminopeptidase | H2O + Gly-Leu <-> Glycine + L-Leucine | cytosol | 3.4.11.2 | MGNFBC_12220 or MGNFBC_16235 or MGNFBC_05030 or MGNFBC_09185 or MGNFBC_09185 | -
rxn12645_c0: methionyl aminopeptidase | H2O + gly-asn-L <-> Glycine + L-Asparagine | cytosol | - | MGNFBC_12220 or MGNFBC_16235 or MGNFBC_05030 or MGNFBC_09185 or MGNFBC_09185 | -
rxn09240_c0: Sulfate adenyltransferase | H2O + ATP + GTP + Sulfate -> Phosphate + PPi + GDP + H+ + APS | cytosol | - | MGNFBC_04085 and MGNFBC_04080 | -
rxn02898_c0: O-Succinylbenzoyl-CoA 1,4-dihydroxy-2-naphthoate-lyase | Succinylbenzoyl-CoA -> CoA + 1-4-Dihydroxy-2-naphthoate | cytosol | 4.1.3.36 | MGNFBC_05910 | -
rxn10287_c0: anteisopentadecanoyl-UDP-glucosyltransferase (monoglucosyl) | UDP-glucose + 1,2-Dianteisopentadecanoyl-sn-glycerol <-> UDP + Monoglucosyl-1,2 dianteisopentadecanoylglycerol | cytosol | - | MGNFBC_09630 | -
rxn10278_c0: anteisopentadecanoyl-UDP-glucosyltransferase (diglucosyl) | UDP-glucose + Monoglucosyl-1,2 dianteisopentadecanoylglycerol <-> UDP + Diglucosyl-1,2 dianteisopentadecanoylglycerol | cytosol | - | MGNFBC_09630 | -
rxn10296_c0: anteisopentadecanoyl-lipoteichoic acid synthesis (n=24), linked, unsubstituted | 24 CDPglycerol + Diglucosyl-1,2 dianteisopentadecanoylglycerol <-> 24 CMP + 24 H+ + Anteisopentadecanoyllipoteichoic acid (n=24), linked, unsubstituted | cytosol | 2.7.8.12 | MGNFBC_07030 or MGNFBC_19805 | -
rxn10314_c0: anteisopentadecanoyl-lipoteichoic acid synthesis (n=24), linked, N-acetylglucosamine substituted | 24 UDP-N-acetylglucosamine + Anteisopentadecanoyllipoteichoic acid (n=24), linked, unsubstituted <-> 24 UDP + Anteisopentadecanoyllipoteichoic acid (n=24), linked, N-acetyl-D-glucosamine | cytosol | 2.7.8.- | MGNFBC_00080 or MGNFBC_01575 or MGNFBC_07405 or MGNFBC_08325 or MGNFBC_11530 or MGNFBC_16720 | -
rxn10126_c0: succinate dehyrdogenase | FADH2 + Ubiquinone-8 -> FAD + H+ + Ubiquinol-8 | cytosol | - | MGNFBC_16545 and MGNFBC_16550 | -
rxn08084_c0: 1-tetradecanoyl-sn-glycerol 3-phosphate O-acyltransferase (n-C14:0) | H+ + Myristoyl-ACP + 1-tetradecanoyl-sn-glycerol 3-phosphate -> ACP + 1,2-ditetradecanoyl-sn-glycerol 3-phosphate | cytosol | 2.3.1.51 | MGNFBC_12065 | -
rxn08307_c0: CDP-diacylglycerol synthetase (n-C14:0) | CTP + 1,2-ditetradecanoyl-sn-glycerol 3-phosphate -> PPi + H+ + CDP-1,2-ditetradecanoylglycerol | cytosol | 2.7.7.41 | MGNFBC_09695 | -
rxn00816_c0: Lactose galactohydrolase | H2O + LACT <-> D-Glucose + Galactose | cytosol | 3.2.1.108, 3.2.1.23 | MGNFBC_01200 or MGNFBC_02470 or MGNFBC_05120 or MGNFBC_07425 or MGNFBC_07910 or MGNFBC_10305 or MGNFBC_15995 or MGNFBC_16075 or MGNFBC_16080 or MGNFBC_16995 | -
rxn08934_c0: Maltodextrin glucosidase (maltopentaose) | H2O + Maltopentaose <-> D-Glucose + Maltotetraose | cytosol | - | MGNFBC_18280 | -
rxn08935_c0: Maltodextrin glucosidase (maltohexaose) | H2O + Maltohexaose <-> D-Glucose + Maltopentaose | cytosol | - | MGNFBC_18280 | -
rxn08933_c0: Maltodextrin glucosidase (maltotetraose) | H2O + Maltotetraose <-> D-Glucose + Amylotriose | cytosol | - | MGNFBC_04840 | -
rxn00223_c0: D-glucose aldose-ketose-isomerase | D-Glucose <-> D-Fructose | cytosol | 5.3.1.5 | MGNFBC_04020 | -
rxn00547_c0: ATP:D-fructose 6-phosphotransferase | ATP + D-Fructose -> ADP + H+ + D-fructose-6-phosphate | cytosol | 2.7.1.1, 2.7.1.4 | MGNFBC_07735 or MGNFBC_14940 or MGNFBC_17405 | -
rxn00559_c0: D-mannose-6-phosphate aldose-ketose-isomerase | D-mannose-6-phosphate <-> D-fructose-6-phosphate | cytosol | 5.3.1.8 | MGNFBC_08505 or MGNFBC_09020 or MGNFBC_08505 or MGNFBC_09020 | -
rxn00558_c0: D-glucose-6-phosphate aldose-ketose-isomerase | D-glucose-6-phosphate <-> D-fructose-6-phosphate | cytosol | 5.3.1.9 | MGNFBC_00755 or MGNFBC_16970 or MGNFBC_16980 or MGNFBC_16970 or MGNFBC_16980 | -
rxn08936_c0: Maltodextrin glucosidase (maltoheptaose) | H2O + Maltoheptaose <-> D-Glucose + Maltohexaose | cytosol | - | MGNFBC_04840 | -
rxn09978_c0: beta-glucosidase (methyl-alpha-D-glucoside) | H2O + alpha-Methyl-D-glucoside <-> D-Glucose + Methanol | cytosol | 3.2.1.21 | MGNFBC_01935 or MGNFBC_06260 or MGNFBC_08425 or MGNFBC_08430 or MGNFBC_08435 or MGNFBC_12570 or MGNFBC_15795 or MGNFBC_15800 or MGNFBC_15805 or MGNFBC_16000 | -
rxn09979_c0: beta-glucosidase | H2O + beta-Methylglucoside <-> D-Glucose + Methanol | cytosol | 3.2.1.21 | MGNFBC_01935 or MGNFBC_06260 or MGNFBC_08425 or MGNFBC_08430 or MGNFBC_08435 or MGNFBC_12570 or MGNFBC_15795 or MGNFBC_15800 or MGNFBC_15805 or MGNFBC_16000 | -
rxn08129_c0: Amylomaltase (maltohexaose) | Maltose + Maltohexaose <-> D-Glucose + Maltoheptaose | cytosol | 2.4.1.25 | MGNFBC_00015 | -
rxn08942_c0: Maltodextrin phosphorylase (maltohexaose) | Phosphate + Maltohexaose <-> Glucose-1-phosphate + Maltopentaose | cytosol | - | MGNFBC_10455 | -
rxn08941_c0: Maltodextrin phosphorylase (maltopentaose) | Phosphate + Maltopentaose <-> Glucose-1-phosphate + Maltotetraose | cytosol | - | MGNFBC_10455 | -
rxn05740_c0: 1,4-alpha-glucan-branching enzyme | Phosphate + Glycogen <-> Glucose-1-phosphate + glycogen(n-1) | cytosol | - | MGNFBC_10455 | -
rxn08296_c0: diacylglycerol kinase (n-C14:1) | ATP + 1,2-Diacyl-sn-glycerol ditetradec-7-enoyl -> ADP + 1,2-ditetradec-7-enoyl-sn-glycerol 3-phosphate | cytosol | 2.7.1.107 | MGNFBC_10190 | -
rxn08308_c0: CDP-diacylglycerol synthetase (n-C14:1) | CTP + 1,2-ditetradec-7-enoyl-sn-glycerol 3-phosphate -> PPi + H+ + CDP-1,2-ditetradec-7-enoylglycerol | cytosol | 2.7.7.41 | MGNFBC_09695 | -
rxn10254_c0: anteisoheptadecanoyl-Diacylglycerol kinase | ATP + 1,2-Dianteisoheptadecanoyl-sn-glycerol <-> ADP + 1,2-dianteisoheptadecanoyl-sn-glycerol 3-phosphate | cytosol | 2.7.1.107 | MGNFBC_10190 | -
rxn10221_c0: anteisoheptadecanoyl-phosphatidate cytidylyltransferase | CTP + 1,2-dianteisoheptadecanoyl-sn-glycerol 3-phosphate -> PPi + H+ + CDP-1,2-dianteisoheptadecanoylglycerol | cytosol | 2.7.7.41 | MGNFBC_09695 | -
rxn05434_c0: 6-methyl-trans-oct-2-enoyl-ACP:NAD+ oxidoreductase (A-specific) | NADH + H+ + 6-methyl-trans-oct-2-enoyl-ACP -> NAD + 6-methyl-octanoyl-ACP | cytosol | 1.3.1.0 | MGNFBC_17455 | -
rxn05437_c0: 12-methyl-trans-tetra-dec-2-enoyl-ACP:NAD+ oxidoreductase (A-specific) | NADH + H+ + 12-methyl-trans-tetra-dec-2-enoyl-ACP -> NAD + 12-methyl-tetra-decanoyl-ACP | cytosol | 1.3.1.0 | MGNFBC_17455 | -
rxn05401_c0: 13-methyl-3-oxo-tetra-decanoyl-ACP:NADP+ oxidoreductase | NADPH + H+ + 13-methyl-3-oxo-tetra-decanoyl-ACP <-> NADP + 13-methyl-3-hydroxy-tetra-decanoyl-ACP | cytosol | 1.1.1.0 | MGNFBC_07795 or MGNFBC_18740 | -
rxn10284_c0: anteisoheptadecanoyl-UDP-glucosyltransferase (monoglucosyl) | UDP-glucose + 1,2-Dianteisoheptadecanoyl-sn-glycerol <-> UDP + Monoglucosyl-1,2 dianteisoheptadecanoylglycerol | cytosol | - | MGNFBC_09630 | -
rxn10275_c0: anteisoheptadecanoyl-UDP-glucosyltransferase (diglucosyl) | UDP-glucose + Monoglucosyl-1,2 dianteisoheptadecanoylglycerol <-> UDP + Diglucosyl-1,2 dianteisoheptadecanoylglycerol | cytosol | - | MGNFBC_09630 | -
rxn10293_c0: anteisoheptadecanoyl-lipoteichoic acid synthesis (n=24), linked, unsubstituted | 24 CDPglycerol + Diglucosyl-1,2 dianteisoheptadecanoylglycerol <-> 24 CMP + 24 H+ + Anteisoheptadecanoyllipoteichoic acid (n=24), linked, unsubstituted | cytosol | 2.7.8.12 | MGNFBC_07030 or MGNFBC_19805 | -
rxn03264_c0: ATP:L-selenomethione S-adenosyltransferase | H2O + ATP + Selenomethionine -> Phosphate + PPi + H+ + Se-Adenosylselenomethionine | cytosol | 2.5.1.6 | MGNFBC_12440 | -
rxn05418_c0: 8-methyl-3-oxo-nonanoyl-ACP:NADP+ oxidoreductase | NADPH + H+ + 8-methyl-3-oxo-nonanoyl-ACP <-> NADP + 8-methyl-3-hydroxy-nonanoyl-ACP | cytosol | 1.1.1.0 | MGNFBC_07795 or MGNFBC_18740 | -
rxn10060_c0: NAD kinase (dTTP) | NAD + TTP -> NADP + H+ + dTDP | cytosol | 2.7.1.23 | MGNFBC_08060 | -
rxn12638_c0: methionyl aminopeptidase | H2O + gly-pro-L -> Glycine + L-Proline | cytosol | - | MGNFBC_12220 or MGNFBC_16235 or MGNFBC_05030 or MGNFBC_09185 or MGNFBC_09185 | -
rxn13741_c0: proline oxidase | L-Proline + Ubiquinone-8 -> H+ + 1-Pyrroline-5-carboxylate + Ubiquinol-8 | cytosol | 1.5.1.2 | MGNFBC_11655 | -
rxn05248_c0: FACOAL150(anteiso) | ATP + CoA + fa4 -> PPi + AMP + fa4coa | cytosol | 6.2.1.3 | MGNFBC_00255 or MGNFBC_02730 or MGNFBC_02940 or MGNFBC_03170 or MGNFBC_14215 or MGNFBC_14300 | -
rxn08045_c0: UDP-N-acetyl-D-mannosaminuronic acid transferase | Undecaprenyl diphospho N-acetyl-glucosamine + UDP-N-acetyl-D-mannosaminouronate <-> UDP + Undecaprenyl-diphospho-N-acetylglucosamine-N-acetylmannosaminuronate | cytosol | - | MGNFBC_00210 | -
rxn10256_c0: isopentadecanoyl-Diacylglycerol kinase | ATP + 1,2-Diisopentadecanoyl-sn-glycerol <-> ADP + 1,2-diisopentadecanoyl-sn-glycerol 3-phosphate | cytosol | 2.7.1.107 | MGNFBC_10190 | -
rxn10223_c0: isopentadecanoyl-phosphatidate cytidylyltransferase | CTP + 1,2-diisopentadecanoyl-sn-glycerol 3-phosphate -> PPi + H+ + CDP-1,2-diisopentadecanoylglycerol | cytosol | 2.7.7.41 | MGNFBC_09695 | -
rxn05435_c0: 8-methyl-trans-dec-2-enoyl-ACP:NAD+ oxidoreductase (A-specific) | NADH + H+ + 8-methyl-trans-dec-2-enoyl-ACP -> NAD + 8-methyl-decanoyl-ACP | cytosol | 1.3.1.0 | MGNFBC_17455 | -
rxn08300_c0: diacylglycerol kinase (n-C18:1) | ATP + 1,2-Diacyl-sn-glycerol dioctadec-11-enoyl <-> ADP + 1,2-dioctadec-11-enoyl-sn-glycerol 3-phosphate | cytosol | 2.7.1.107 | MGNFBC_10190 | -
rxn08312_c0: CDP-diacylglycerol synthetase (n-C18:1) | CTP + 1,2-dioctadec-11-enoyl-sn-glycerol 3-phosphate -> PPi + H+ + CDP-1,2-dioctadec-11-enoylglycerol | cytosol | 2.7.7.41 | MGNFBC_09695 | -
rxn08297_c0: diacylglycerol kinase (n-C16:0) | ATP + 1,2-Diacyl-sn-glycerol dihexadecanoyl -> ADP + 1,2-dihexadecanoyl-sn-glycerol 3-phosphate | cytosol | 2.7.1.107 | MGNFBC_10190 | -
rxn08309_c0: CDP-diacylglycerol synthetase (n-C16:0) | CTP + 1,2-dihexadecanoyl-sn-glycerol 3-phosphate -> PPi + H+ + CDP-1,2-dihexadecanoylglycerol | cytosol | 2.7.7.41 | MGNFBC_09695 | -
rxn05450_c0: 14-methyl-trans-pentadec-2-enoyl-ACP:NAD+ oxidoreductase (A-specific) | NADH + H+ + 14-methyl-trans-pentadec-2-enoyl-ACP -> NAD + 14-methyl-pentadecanoyl-ACP | cytosol | 1.3.1.0 | MGNFBC_17455 | -
rxn05410_c0: 4-methyl-3-oxo-pentanoyl-ACP:NADP+ oxidoreductase | NADPH + H+ + 4-methyl-3-oxo-pentanoyl-ACP <-> NADP + 4-methyl-3-hydroxy-pentanoyl-ACP | cytosol | 1.1.1.0 | MGNFBC_07795 or MGNFBC_18740 | -
rxn05443_c0: 13-methyl-trans-tetra-dec-2-enoyl-ACP:NAD+ oxidoreductase (A-specific) | NADH + H+ + 13-methyl-trans-tetra-dec-2-enoyl-ACP -> NAD + 13-methyl-tetra-decanoyl-ACP | cytosol | 1.3.1.0 | MGNFBC_17455 | -
rxn05422_c0: 10-methyl-3-oxo-undecanoyl-ACP:NADP+ oxidoreductase | NADPH + H+ + 10-methyl-3-oxo-undecanoyl-ACP <-> NADP + 10-methyl-3-hydroxy-undecanoyl-ACP | cytosol | 1.1.1.0 | MGNFBC_07795 or MGNFBC_18740 | -
rxn05385_c0: 5-methyl-3-oxo-hexanoyl-ACP:NADP+ oxidoreductase | NADPH + H+ + 5-methyl-3-oxo-hexanoyl-ACP <-> NADP + 5-methyl-3-hydroxy-hexanoyl-ACP | cytosol | 1.1.1.0 | MGNFBC_07795 or MGNFBC_18740 | -
rxn05386_c0: 5-methyl-3-hydroxy-hexanoyl-ACP hydro-lyase | 5-methyl-3-hydroxy-hexanoyl-ACP <-> H2O + 5-methyl-trans-hex-2-enoyl-ACP | cytosol | 4.2.1.0 | MGNFBC_10980 | -
rxn05439_c0: 5-methyl-trans-hex-2-enoyl-ACP:NAD+ oxidoreductase (A-specific) | NADH + H+ + 5-methyl-trans-hex-2-enoyl-ACP -> NAD + 5-methyl-hexanoyl-ACP | cytosol | 1.3.1.0 | MGNFBC_17455 | -
rxn03406_c0: Undecaprenyl-diphospho-N-acetylmuramoyl-(N-acetylglucosamine)- | ATP + NH3 + Undecaprenyl-diphospho-N-acetylmuramoyl-(N-acetylglucosamine)-L-alanyl-D-glutamyl-L-lysyl-D-alanyl-D-alanine -> ADP + Phosphate + H+ + Undecaprenyl-diphospho-N-acetylmuramoyl-(N-acetylglucosamine)-L-alanyl-D-glutaminyl-L-lysyl-D-alanyl-D-alanine | cytosol | 6.3.1.2 | MGNFBC_20280 | -
rxn05448_c0: 10-methyl-trans-undec-2-enoyl-ACP:NAD+ oxidoreductase (A-specific) | NADH + H+ + 10-methyl-trans-undec-2-enoyl-ACP -> NAD + 10-methyl-undecanoyl-ACP | cytosol | 1.3.1.0 | MGNFBC_17455 | -
rxn05446_c0: 6-methyl-trans-hept-2-enoyl-ACP:NAD+ oxidoreductase (A-specific) | NADH + H+ + 6-methyl-trans-hept-2-enoyl-ACP -> NAD + 6-methyl-heptanoyl-ACP | cytosol | 1.3.1.0 | MGNFBC_17455 | -
rxn09562_c0: guanylate kinase (GMP:dATP) | H+ + dATP + GMP <-> GDP + dADP | cytosol | - | MGNFBC_00815 | -